One subsystem of Lactobacillus salivarius strain JCM 1042 (Tjmoutinho/Lactobacillus), a genome-scale metabolic model of Ligilactobacillus salivarius: 11 reactions and 6 genes.
The model file names no subsystems; reactions are grouped by the subsystem or pathway that their identifiers have in BiGG, VMH, KEGG or MetaCyc, so a group may be only a fragment of its pathway.

reaction | equation | compartment | EC | gene rule | PMID
ATP:pantothenate 4'-phosphotransferase | ATP + PAN ⇌ ADP + H+ + 4-phosphopantothenate | cytosol | 2.7.1.33 | 1624__SBML_DOT6SBML_DOT__peg_._1129 or 1624__SBML_DOT6SBML_DOT__peg_._1129 | -
(R)-4'-Phosphopantothenate:L-cysteine ligase | CTP + L-Cysteine + 4-phosphopantothenate → PPi + CMP + 2 H+ + (R)-4'-Phosphopantothenoyl-L-cysteine | cytosol | 6.3.2.5 | 1624__SBML_DOT6SBML_DOT__peg_._282 | -
ATP:pantothenate 4'-phosphotransferase | ATP + N-Pantothenoylcysteine ⇌ ADP + H+ + (R)-4'-Phosphopantothenoyl-L-cysteine | cytosol | 2.7.1.33 | 1624__SBML_DOT6SBML_DOT__peg_._1129 | -
N-[(R)-4'-Phosphopantothenoyl]-L-cysteine carboxy-lyase | H+ + (R)-4'-Phosphopantothenoyl-L-cysteine → CO2 + Phosphopantetheine | cytosol | 4.1.1.36 | 1624__SBML_DOT6SBML_DOT__peg_._282 and 1624__SBML_DOT6SBML_DOT__peg_._282 | -
ATP:pantetheine-4'-phosphate adenylyltransferase | ATP + Phosphopantetheine ⇌ PPi + Dephospho-CoA | cytosol | 2.7.7.3 | 1624__SBML_DOT6SBML_DOT__peg_._332 | -
ATP:dephospho-CoA 3'-phosphotransferase | ATP + Dephospho-CoA → ADP + CoA + H+ | cytosol | 2.7.1.24 | 1624__SBML_DOT6SBML_DOT__peg_._164 | -
ATP:pantothenate 4'-phosphotransferase | ATP + Pantetheine ⇌ ADP + H+ + Phosphopantetheine | cytosol | 2.7.1.33, 2.7.1.34 | 1624__SBML_DOT6SBML_DOT__peg_._1129 | -
(R)-4'-Phosphopantothenate:L-cysteine ligase | ATP + L-Cysteine + 4-phosphopantothenate → PPi + AMP + 2 H+ + (R)-4'-Phosphopantothenoyl-L-cysteine | cytosol | 6.3.2.5, 6.3.2.51 | 1624__SBML_DOT6SBML_DOT__peg_._282 | -
(R)-Pantoate:NADP+ 2-oxidoreductase | NADP + Pantoate ⇌ NADPH + H+ + 2-Dehydropantoate | cytosol | 1.1.1.169 | 1624__SBML_DOT6SBML_DOT__peg_._959 or 1624__SBML_DOT6SBML_DOT__peg_._959 | -
5,10-Methylenetetrahydrofolate:3-methyl-2-oxobutanoate hydroxymethyltransferase | H2O + 3-Methyl-2-oxobutanoate + 5-10-Methylenetetrahydrofolate ⇌ Tetrahydrofolate + 2-Dehydropantoate | cytosol | 2.1.2.11 | 1624__SBML_DOT6SBML_DOT__peg_._341 | -
CoA:apo-[acyl-carrier-protein] pantetheinephosphotransferase | CoA + apo-ACP → Adenosine 3-5-bisphosphate + ACP | cytosol | 2.7.8.-, 2.7.8.7 | - | -

Genes: 1624__SBML_DOT6SBML_DOT__peg_._282, 1624__SBML_DOT6SBML_DOT__peg_._164, 1624__SBML_DOT6SBML_DOT__peg_._332, 1624__SBML_DOT6SBML_DOT__peg_._1129, 1624__SBML_DOT6SBML_DOT__peg_._959, 1624__SBML_DOT6SBML_DOT__peg_._341

Subsystem: Pantothenate and CoA biosynthesis